One subsystem of phaeogem Ectocarpus sp3 FEMALE, a genome-scale metabolic model of Ectocarpus: 10 reactions and 10 genes.

reaction | equation | compartment | EC | gene rule | PMID
S-adenosyl-L-methionine:24-methylenelophenol C-methyltransferase | S-adenosyl-L-methionine + 24-methylidenelophenol → H+ + (24Z)-24-ethylidenelophenol + S-adenosyl-L-homocysteine | cytosol | - | Ecto_sp3_F_contig18293_5217_1 | -
Cycloeucalenol lyase (cyclopropane-decyclizing) | cycloeucalenol → obtusifoliol | cytosol | - | Ecto_sp3_F_contig3502_9898_1 | -
sterol,NADPH:oxygen oxidoreductase (14-methyl cleaving) | obtusifoliol + 3 dioxygen + 3 a reduced [NADPH-hemoprotein reductase] → 4α-methyl-5α-ergosta-8,14,24(28)-trien-3β-ol + formate + 4 H2O + 3 an oxidized [NADPH-hemoprotein reductase] + H+ | cytosol | - | Ecto_sp3_F_contig598_13924_1 | -
4α-methyl-5α-ergosta-8,14,24(28)-trien-3β-ol Δ14 reductase | 4α-methyl-5α-ergosta-8,14,24(28)-trien-3β-ol + NADPH + H+ → 4α-methylfecosterol + NADP+ | cytosol | - | (Ecto_sp3_F_contig193_5635_1) or (Ecto_sp3_F_contig1301_2324_1) or (Ecto_sp3_F_contig50533_12574_1) | -
rxn07312 | S-adenosyl-L-methionine + cycloartenol → H+ + S-adenosyl-L-homocysteine + 24-methylenecycloartanol | cytosol | - | (Ecto_sp3_F_contig18293_5217_1) or (Ecto_sp3_F_contig4327_11342_1) | -
RXN-4209 | avenasterol + 2 a ferrocytochrome b5 + dioxygen + 2 H+ → 2 a ferricytochrome b5 + 2 H2O + 5-dehydroavenasterol | cytosol | - | Ecto_sp3_F_contig66_14662_1 | -
RXN-4210 | 5-dehydroavenasterol + NADPH + H+ → isofucosterol + NADP+ | cytosol | - | (Ecto_sp3_F_contig1306_2348_1) or (Ecto_sp3_F_contig455_11716_1) | -
C-5 sterol desaturase | episterol + dioxygen + 2 a ferrocytochrome b5 + 2 H+ → ergosta-5,7,24(28)-trien-3β-ol + 2 H2O + 2 a ferricytochrome b5 | cytosol | - | Ecto_sp3_F_contig66_14662_1 | -
RXN-707 | ergosta-5,7,24(28)-trien-3β-ol + NADPH + H+ → chalinasterol + NADP+ | cytosol | - | (Ecto_sp3_F_contig455_11716_1) or (Ecto_sp3_F_contig1306_2348_1) | -
RXN-22207 | chalinasterol + NADPH + H+ → 24-epi-campesterol + NADP+ | cytosol | - | Ecto_sp3_F_contig50533_12574_1 | -

Genes: Ecto_sp3_F_contig598_13924_1, Ecto_sp3_F_contig18293_5217_1, Ecto_sp3_F_contig3502_9898_1, Ecto_sp3_F_contig50533_12574_1, Ecto_sp3_F_contig4327_11342_1, Ecto_sp3_F_contig193_5635_1, Ecto_sp3_F_contig1301_2324_1, Ecto_sp3_F_contig66_14662_1, Ecto_sp3_F_contig1306_2348_1, Ecto_sp3_F_contig455_11716_1

Subsystem: phytosterol biosynthesis (plants)